Agrobacterium tumefaciens str. C58 SEED model (ModelSEED/ProjectNotebooks): D-galactarate, D-glucarate and D-glycerate catabolism
Organism: Agrobacterium fabrum str. C58
4 reactions and 7 genes.

1. D-Glucarate hydro-lyase (rxn01989), EC 4.2.1.40
   D-Glucarate -> H2O + 5-Dehydro-4-deoxy-D-glucarate  (cytosol)
   Genes: peg.2814

2. 5-Dehydro-4-deoxy-D-glucarate hydro-lyase (decarboxylating) (rxn01634), EC 4.2.1.41
   H+ + 5-Dehydro-4-deoxy-D-glucarate -> H2O + CO2 + 2,5-Dioxopentanoate  (cytosol)
   Genes: peg.3050

3. ATP:(R)-glycerate 3-phosphotransferase (rxn01102), EC 2.7.1.31
   ATP + Glycerate <-> ADP + 3-Phosphoglycerate  (cytosol)
   Genes: peg.3264 or peg.4856

4. (R)-Glycerate:NAD+ oxidoreductase (rxn01280), EC 1.1.1.60
   NAD + Glycerate <-> NADH + H+ + Tartronate semialdehyde  (cytosol)
   Genes: peg.2026 or peg.3075 or peg.5168

Genes: peg.3050, peg.2814, peg.3264, peg.4856, peg.2026, peg.3075, peg.5168